Carotenoid biosynthesis in Lactiplantibacillus plantarum WCFS1
Subsystem of LPL_RA12 (Devlin-Moyer/macaw), a genome-scale metabolic model of Lactiplantibacillus plantarum WCFS1. It holds 7 reactions and 2 genes.

reaction | equation | compartment | EC | gene rule | PMID
geranylgeranyl-diphosphate:geranylgeranyl-diphosphate geranylgeranyltransferase | 2 Geranylgeranyl diphosphate <=> Diphosphate + Prephytoene diphosphate | system | 2.5.1.32, 2.5.1.99 | lp_3263 | -
prephytoene diphosphate:geranylgeranyl-diphosphate geranylgeranyltransferase | Prephytoene diphosphate <=> Diphosphate + 15-cis-Phytoene | system | 2.5.1.32 | lp_3263 | -
15-cis-phytoene:acceptor oxidoreductase | Acceptor + 15-cis-Phytoene <=> Reduced acceptor + all-trans-Phytofluene | system | 1.3.99.28, 1.3.99.29, 1.3.99.30, 1.3.99.31 | lp_3262 | -
15-cis-phytoene:acceptor oxidoreductase | Acceptor + all-trans-Phytofluene <=> Reduced acceptor + all-trans-zeta-Carotene | system | 1.3.5.5, 1.3.99.28, 1.3.99.29, 1.3.99.30 | lp_3262 | -
zeta-Carotene, hydrogen-donor:oxygen oxidoreductase | Oxygen + Reduced acceptor + all-trans-zeta-Carotene <=> 2 H2O + Acceptor + all-trans-Neurosporene | system | 1.3.5.6, 1.3.99.26, 1.3.99.28, 1.3.99.30 | lp_3262 | -
Neurosporene, hydrogen-donor:oxygen oxidoreductase | Oxygen + Reduced acceptor + all-trans-Neurosporene <=> 2 H2O + Acceptor + Lycopene | system | 1.3.5.6, 1.3.99.26, 1.3.99.30, 1.3.99.31 | lp_3262 | -
prephytoene diphosphate:geranylgeranyl-diphosphate geranylgeranyltransferase | Prephytoene diphosphate => Diphosphate + all-trans-Phytoene | system | 2.5.1.32, 2.5.1.99 | lp_3263 | -